One subsystem of EMBL GEMs Bifidobacterium gallicum DSM 20093 LMG 11596, a genome-scale metabolic model of Bifidobacterium gallicum DSM 20093 LMG 11596: 18 reactions and 13 genes.
The model file names no subsystems; reactions are grouped by the subsystem or pathway that their identifiers have in BiGG, VMH, KEGG or MetaCyc, so a group may be only a fragment of its pathway.

- N2-Acetyl-L-ornithine + 2-Oxoglutarate ⇌ N-Acetyl-L-glutamate 5-semialdehyde + L-Glutamate in the cytosol. Acetylornithine transaminase (EC 2.6.1.11), encoded by WP_006294741.1.
- N-Acetyl-L-glutamate 5-semialdehyde + NADP+ + Phosphate ⇌ N-Acetyl-L-glutamyl 5-phosphate + H+ + NADPH in the cytosol. N-acetyl-g-glutamyl-phosphate reductase (EC 1.2.1.38), encoded by WP_006294744.1.
- N-Acetyl-L-glutamate 5-semialdehyde + H2O → Acetate + L-Glutamate 5-semialdehyde in the cytosol. N-acetylornithine deacetylase, no gene assigned.
- L-Glutamate 5-semialdehyde → 1-Pyrroline-5-carboxylate + H+ + H2O in the cytosol. L-glutamate 5-semialdehyde dehydratase (spontaneous), spontaneous (no gene).
- 1-Pyrroline-5-carboxylate + 2 H+ + NADPH → NADP+ + L-Proline in the cytosol. Pyrroline-5-carboxylate reductase (EC 1.5.1.2), encoded by WP_006293942.1.
- 1-Pyrroline-5-carboxylate + 2 H+ + NADH → NAD+ + L-Proline in the cytosol. Pyrroline-5-carboxylate reductase(nadh) (EC 1.5.99.8), encoded by WP_006293942.1.
- Acetyl-CoA + L-Glutamate → N-Acetyl-L-glutamate + CoA + H+ in the cytosol. N-acetylglutamate synthase (EC 2.3.1.1), encoded by WP_006294743.1.
- N-Acetyl-L-glutamate + ATP → N-Acetyl-L-glutamyl 5-phosphate + ADP in the cytosol. Acetylglutamate kinase (EC 2.7.2.8), encoded by WP_006294742.1.
- ATP + L-Glutamate → ADP + L-Glutamate 5-phosphate in the cytosol. Glutamate 5-kinase (EC 2.7.2.11), encoded by WP_006295929.1.
- L-Glutamate 5-phosphate + H+ + NADPH → L-Glutamate 5-semialdehyde + NADP+ + Phosphate in the cytosol. Glutamate-5-semialdehyde dehydrogenase (EC 1.2.1.41), encoded by WP_006294722.1.
- L-Glutamate 5-phosphate + H+ + NADH → L-Glutamate 5-semialdehyde + NAD+ + Phosphate in the cytosol. Glutamate 5 semialdehyde dehydrogenase (EC 1.2.1.41), encoded by WP_006294722.1.
- 2 ATP + L-Glutamine + H2O + Bicarbonate → 2 ADP + Carbamoyl phosphate + L-Glutamate + 2 H+ + Phosphate in the cytosol. Carbamoyl-phosphate synthase (glutamine-hydrolysing) (EC 6.3.5.5), encoded by WP_006294877.1 or WP_044085167.1.
- Carbamoyl phosphate + Ornithine ⇌ L-Citrulline + H+ + Phosphate in the cytosol. Ornithine carbamoyltransferase (EC 2.1.3.3), encoded by WP_006294740.1.
- L-Aspartate + ATP + L-Citrulline → AMP + N(omega)-(L-Arginino)succinate + H+ + Diphosphate in the cytosol. Argininosuccinate synthase (EC 6.3.4.5), encoded by WP_044085039.1.
- N(omega)-(L-Arginino)succinate ⇌ L-Arginine + Fumarate in the cytosol. Argininosuccinate lyase (EC 4.3.2.1), encoded by WP_006294736.1.
- 2-Oxoglutarate + Putrescine → 4-Aminobutanal + L-Glutamate in the cytosol. Putrescine Transaminase (EC 2.6.1.82), no gene assigned.
- 4-Aminobutanal + H2O + NAD+ → 4-Aminobutanoate + 2 H+ + NADH in the cytosol. Aminobutyraldehyde dehydrogenase (EC 1.2.1.3), encoded by WP_052295092.1.
- 4-Aminobutanoate + 2-Oxoglutarate → L-Glutamate + Succinic semialdehyde in the cytosol. 4-aminobutyrate transaminase (EC 2.6.1.19), encoded by WP_006294741.1.

Genes: WP_006294741.1, WP_052295092.1, WP_006294742.1, WP_006294743.1, WP_006294744.1, WP_006294736.1, WP_044085039.1, WP_006294877.1, WP_044085167.1, WP_006294722.1, WP_006295929.1, WP_006294740.1, WP_006293942.1

Subsystem: Arginine and proline metabolism